Gut microbiome atlas model msp_0277: Exchange and demand reactions
Organism: [Eubacterium] sp. CAG:251 / [Clostridium] sp. A254.MGS-251 (metagenomic species pangenome msp_0277)
141 reactions.

Boundary reactions, boundary, both ways: Cl-; Cu2+; Mg; Ca2+; H2O; H2; Fe2+; fe3; L-Alanine; L-Arginine; L-Asparagine; L-Aspartate; L-Cysteine; L-Glutamate; L-Glutamine; L-Histidine; L-Isoleucine; L-Leucine; L-Lysine; L-Methionine; L-Phenylalanine; L-Threonine; L-Tryptophan; L-Tyrosine; L-Valine; Glycine; L-Proline; Mn2+; Co2+; Folate; H+; Zn2+; L-Serine.

Boundary reactions, boundary, closed by default: Sulfate; Nitrite; O2; H2S; Allantoin; Amylotriose; BIOT; Cytidine; Cytosine; D-Alanine; Deoxyguanosine; Deoxyinosine; Deoxyuridine; D-Serine; GLUM; Glycerol; GSH; Guanine; Homocysteine; L-Inositol; Ornithine; PPi; XAN; 5'-Deoxyadenosine; Calomide; Cbl; Citrate; Cys-Gly; Glycolaldehyde; Maltohexaose; Methanol; N-Acetyl-D-glucosamine; PM; Putrescine; Sorbitol; Spermidine; Taurine; Thiamin; Adenine; Nicotinamide; 4-Hydroxybenzoate; D-Glutamate; N-Acetyl-D-mannosamine; Siroheme; Menaquinone 7; 2-Demethylmenaquinone 8; Menaquinone 8; Ubiquinone-8; ABEE; Neu5Ac; Nicotinamide ribonucleotide; 1,2-Diacyl-sn-glycerol dioctadecanoyl; L-Fucose; Arabinan; Amylose; Melitose; H2O2; NO; Sulfite.

Boundary reactions, boundary, leaves the system: NH3; Biomass; Butyrate; D-Lactate; Ethanol; Formate; L-Lactate; Propionate; CO2; Acetate; Succinate; (S,S)-2,3-Butanediol; BDOH; Acetaldehyde; Choline; Acetoacetate; Formaldehyde; Fumarate; indol; Isovaleric acid.

Boundary reactions, boundary, enters the system: Phosphate; D-Glucose; Adenosine; AMP; Deoxyadenosine; Deoxycytidine; D-Ribose; Heme; HYXN; Inosine; LACT; L-Arabinose; Maltose; Niacin; Pyridoxal; Riboflavin; Sucrose; Thymidine; Thyminose; Uracil; Uridine; D-Arabinose; Nitrate; PAN; D-Fructose; D-Mannose; beta D-Galactose; Starch; Melibiose.